Butirosin and neomycin biosynthesis in Photorhabdus asymbiotica
Subsystem of 291112.3 (emmamglass/ProbioticsAndWomensHealth), a genome-scale metabolic model of Photorhabdus asymbiotica. It holds 5 reactions and 6 genes.
The model file names no subsystems; reactions are grouped by the subsystem or pathway that their identifiers have in BiGG, VMH, KEGG or MetaCyc, so a group may be only a fragment of its pathway.
The model names genes by KEGG entries, such as srn:A4G23_05119. These are probably homologs, not this organism's own genes.

1. 2-Deoxy-Scyllo-Inosamine:S-Adenosyl-L-Methionine Oxidoreductase (S-Adenosyl-L-Methionine Cleaving) (rxn15847_c), EC 1.1.-.-, 1.1.99.-, 1.1.99.38
   S-Adenosyl-L-methionine + 2-Deoxy-scyllo-inosamine -> L-Methionine + 5'-Deoxyadenosine + 2-Deoxy-3-keto-scyllo-inosamine + H+  (cytosol)
   Genes: ag:BAE07062

2. 2'''-N-acetyl-6'''-deamino-6'''-hydroxyneomycin C acetylhydrolase (rxn15855_c), EC 3.5.1.-, 3.5.1.113
   2'''-N-Acetyl-6'''-deamino-6'''-hydroxyneomycin C + H2O <-> 6'''-Deamino-6'''-hydroxyneomycin C + Acetate  (cytosol)
   Genes: srn:A4G23_05119

3. 2'-N-acetylparomamine acetylhydrolase (rxn15849_c), EC 3.5.1.-, 3.5.1.112
   2'-N-Acetylparomamine + H2O <-> Paromamine + Acetate  (cytosol)
   Genes: srn:A4G23_05119

4. FMNH2:NAD+ oxidoreductase (rxn03974_c), EC 1.5.1.-, 1.5.1.29, 1.5.1.39
   NAD + FMNH2 <-> NADH + FMN + H+  (cytosol)
   Genes: pay:PAU_00909 or pay:PAU_03550 or pay:PAU_03875

5. FMN reductase (rxn13939_c), EC 1.5.1.-, 1.5.1.29, 1.5.1.38
   NADPH + FMN + H+ <-> NADP + FMNH2  (cytosol)
   Genes: ava:Ava_2443 or pay:PAU_03550